One subsystem of Path2Models BMID000000141042, a genome-scale metabolic model of Pseudomonas fluorescens F113: 35 reactions and 43 genes.
The model assigns no subsystems; reactions are grouped by the KEGG pathway of their KEGG reaction, so a group may be only a fragment of its pathway. Arrows are two-way because the pipeline did not curate directions.

1. D-fructose-1,6-bisphosphate D-glyceraldehyde-3-phosphate-lyase (glycerone-phosphate-forming), EC 4.1.2.13
   D-fructofuranose 1,6-bisphosphate(4-) ⇌ D-glyceraldehyde 3-phosphate + glycerone phosphate  (intracellular)
   Genes: PSF113_5482 or MetaCyc_GJXA_5519_MONOMER
   KEGG R01068, R01070

2. 2-dehydro-3-deoxy-D-gluconate-6-phosphate D-glyceraldehyde-3-phosphate-lyase, EC 4.1.2.-, 4.1.2.14
   pyruvate + D-glyceraldehyde 3-phosphate ⇌ 2-dehydro-3-deoxy-6-phosphonato-D-gluconate(3-)  (intracellular)
   Genes: PSF113_1292 or MetaCyc_GJXA_4150_MONOMER
   KEGG R05605

3. ATP:2-dehydro-3-deoxy-D-gluconate 6-phosphotransferase, EC 2.7.1.45
   H(+) + 2-dehydro-3-deoxy-6-phosphonato-D-gluconate(3-) + ADP ⇌ ATP + 2-dehydro-3-deoxy-D-gluconate  (intracellular)
   Genes: PSF113_3266 or MetaCyc_GJXA_3285_MONOMER
   KEGG R01541

4. 6-Phospho-D-gluconate hydro-lyase(2-dehydro-3-deoxy-6-phospho-D-gluconate-forming), EC 4.2.1.12
   H2O + 2-dehydro-3-deoxy-6-phosphonato-D-gluconate(3-) ⇌ 6-phosphonatooxy-D-gluconate  (intracellular)
   Genes: PSF113_1278 or MetaCyc_GJXA_1295_MONOMER
   KEGG R02036

5. 6-Phospho-2-dehydro-D-gluconate:NAD+ 2-oxidoreductase, EC 1.1.1.43
   H(+) + NADH(2-) + 6-phospho-2-dehydro-D-gluconate(3-) ⇌ 6-phosphonatooxy-D-gluconate + NAD(+)  (intracellular)
   Genes: PSF113_3674
   KEGG R02032

6. 6-phospho-D-gluconate:NADP+ 2-oxidoreductase, EC 1.1.1.43
   H(+) + 6-phospho-2-dehydro-D-gluconate(3-) + NADPH ⇌ 6-phosphonatooxy-D-gluconate + NADP(+)  (intracellular)
   Genes: PSF113_3674
   KEGG R02034

7. 6-phospho-D-gluconate:NADP+ 2-oxidoreductase (decarboxylating), EC 1.1.1.-, 1.1.1.44
   CO(2) + D-ribulose 5-phosphate(2-) + NADPH ⇌ 6-phosphonatooxy-D-gluconate + NADP(+)  (intracellular)
   Genes: PSF113_2673 or MetaCyc_GJXA_2693_MONOMER
   KEGG R01528

8. 6-Phospho-D-glucono-1,5-lactone lactonohydrolase, EC 3.1.1.31
   H2O + 6-O-phosphono-D-glucono-1,5-lactone ⇌ H(+) + 6-phosphonatooxy-D-gluconate  (intracellular)
   Genes: PSF113_1291 or MetaCyc_GJXA_1308_MONOMER
   KEGG R02035

9. ATP:D-Gluconate 6-phosphotransferase, EC 2.7.1.12
   H(+) + 6-phosphonatooxy-D-gluconate + ADP ⇌ ATP + D-gluconate  (intracellular)
   Genes: PSF113_1311 or MetaCyc_GJXA_1328_MONOMER
   KEGG R01737

10. D-Glucono-1,5-lactone lactonohydrolase, EC 3.1.1.17
   H2O + D-glucono-1,5-lactone ⇌ H(+) + D-gluconate  (intracellular)
   Genes: PSF113_2201 or MetaCyc_GJXA_838_MONOMER or MetaCyc_GJXA_2221_MONOMER or MetaCyc_GJXA_2373_MONOMER
   KEGG R01519

11. D-gluconate:NADP+ 2-oxidoreductase, EC 1.1.1.215
   H(+) + 2-dehydro-D-gluconate + NADPH ⇌ D-gluconate + NADP(+)  (intracellular)
   Genes: PSF113_4842
   KEGG R01739

12. D-Gluconate:(acceptor) 2-oxidoreductase, EC 1.1.99.3
   H(+) + D-gluconate + FAD ⇌ H(+) + FADH2 + 2-dehydro-D-gluconate  (intracellular)
   Genes: PSF113_4842
   KEGG R01741

13. ATP:2-dehydro-D-gluconate 6-phosphate, EC 2.7.1.13
   H(+) + 6-phospho-2-dehydro-D-gluconate(3-) + ADP ⇌ ATP + 2-dehydro-D-gluconate  (intracellular)
   Genes: PSF113_3676
   KEGG R02658

14. D-glucose-6-phosphate:NADP+ 1-oxidoreductase, EC 1.1.1.49
   H(+) + 6-O-phosphono-D-glucono-1,5-lactone + NADPH ⇌ NADP(+) + beta-D-glucose 6-phosphate(2-)  (intracellular)
   Genes: PSF113_1290 or PSF113_2674 or MetaCyc_GJXA_1307_MONOMER or MetaCyc_GJXA_2694_MONOMER
   KEGG R00835, R02736

15. alpha-D-Glucose 6-phosphate ketol-isomerase, EC 5.1.3.15, 5.3.1.9
   alpha-D-glucose 6-phosphate(2-) ⇌ beta-D-glucose 6-phosphate(2-)  (intracellular)
   Genes: PSF113_4997 or PSF113_0110
   KEGG R02739

16. beta-D-Glucose:NADP+ 1-oxoreductase, EC 1.1.1.119, 1.1.1.47
   H(+) + D-glucono-1,5-lactone + NADPH ⇌ beta-D-glucose + NADP(+)  (intracellular)
   Genes: PSF113_1833
   KEGG R01521

17. beta-D-Glucose:NAD+ 1-oxoreductase, EC 1.1.1.118, 1.1.1.47
   H(+) + NADH(2-) + D-glucono-1,5-lactone ⇌ beta-D-glucose + NAD(+)  (intracellular)
   Genes: PSF113_1833
   KEGG R01520

18. beta-D-Glucose:oxygen 1-oxidoreductase, EC 1.1.3.4, 1.1.3.5
   beta-D-glucose + dioxygen ⇌ hydrogen peroxide + D-glucono-1,5-lactone  (intracellular)
   Genes: PSF113_1833
   KEGG R01522

19. D-glucose:ubiquinone oxidoreductase, EC 1.1.5.2
   D-glucono-1,5-lactone + Ubiquinol ⇌ D-glucopyranose + Ubiquinone  (intracellular)
   Genes: PSF113_4702
   KEGG R06620

20. D-glucose:acceptor 1-oxidoreductase, EC 1.1.99.10, 1.1.99.35
   AH2 + D-glucono-1,5-lactone ⇌ D-glucopyranose + an oxidized electron acceptor  (intracellular)
   Genes: PSF113_4702
   KEGG R00305

21. D-glyceraldehyde 3-phosphate:NADP+ oxidoreductase, EC 1.2.1.9
   H2O + NADP(+) + D-glyceraldehyde 3-phosphate ⇌ 2 H(+) + 3-phospho-D-glycerate + NADPH  (intracellular)
   Genes: MetaCyc_GJXA_2799_MONOMER
   KEGG R01058

22. Sedoheptulose-7-phosphate:D-glyceraldehyde-3-phosphate glycolaldehyde transferase, EC 2.2.1.1
   sedoheptulose 7-phosphate(2-) + D-glyceraldehyde 3-phosphate ⇌ D-xylulose 5-phosphate(2-) + D-ribose 5-phosphate  (intracellular)
   Genes: PSF113_5487
   KEGG R01641

23. ATP:D-ribose-5-phosphate diphosphotransferase, EC 2.7.6.1
   H(+) + AMP + 5-phosphoribosyl diphosphate ⇌ ATP + D-ribose 5-phosphate  (intracellular)
   Genes: PSF113_4932
   KEGG R01049

24. ATP:D-ribose 5-phosphotransferase, EC 2.7.1.15
   H(+) + ADP + D-ribose 5-phosphate ⇌ ATP + beta-D-ribose  (intracellular)
   Genes: PSF113_2008
   KEGG R01051

25. D-ribose-5-phosphate aldose-ketose-isomerase, EC 5.3.1.20, 5.3.1.6
   D-ribulose 5-phosphate(2-) ⇌ D-ribose 5-phosphate  (intracellular)
   Genes: PSF113_0251
   KEGG R01056

26. D-Ribose 1,5-phosphomutase, EC 5.4.2.2, 5.4.2.7
   alpha-D-ribose 1-phosphate(2-) ⇌ D-ribose 5-phosphate  (intracellular)
   Genes: PSF113_2773 or PSF113_5762
   KEGG R01057

27. D-Ribulose-5-phosphate 3-epimerase, EC 5.1.3.1
   D-xylulose 5-phosphate(2-) ⇌ D-ribulose 5-phosphate(2-)  (intracellular)
   Genes: PSF113_5342
   KEGG R01529

28. D-Fructose 6-phosphate:D-glyceraldehyde-3-phosphate glycolaldehyde transferase, EC 2.2.1.1
   D-xylulose 5-phosphate(2-) + D-erythrose 4-phosphate(2-) ⇌ D-glyceraldehyde 3-phosphate + beta-D-fructofuranose 6-phosphate(2-)  (intracellular)
   Genes: PSF113_5487
   KEGG R01067, R01830

29. sedoheptulose-7-phosphate:D-glyceraldehyde-3-phosphate glyceronetransferase, EC 2.2.1.2
   D-erythrose 4-phosphate(2-) + beta-D-fructofuranose 6-phosphate(2-) ⇌ sedoheptulose 7-phosphate(2-) + D-glyceraldehyde 3-phosphate  (intracellular)
   Genes: PSF113_3956 or MetaCyc_GJXA_3979_MONOMER
   KEGG R01827, R08575

30. D-Fructose-1,6-bisphosphate 1-phosphohydrolase, EC 3.1.3.11
   H2O + D-fructofuranose 1,6-bisphosphate(4-) ⇌ beta-D-fructofuranose 6-phosphate(2-) + phosphate  (intracellular)
   Genes: PSF113_0372 or MetaCyc_GJXA_381_MONOMER
   KEGG R00762, R04780

31. alpha-D-Glucose 6-phosphate ketol-isomerase, EC 5.3.1.9
   beta-D-fructofuranose 6-phosphate(2-) ⇌ alpha-D-glucose 6-phosphate(2-)  (intracellular)
   Genes: PSF113_4997
   KEGG R02740

32. ATP:D-fructose-6-phosphate 1-phosphotransferase, EC 2.7.1.11
   H(+) + D-fructofuranose 1,6-bisphosphate(4-) + ADP ⇌ ATP + beta-D-fructofuranose 6-phosphate(2-)  (intracellular)
   Genes: PSF113_0372
   KEGG R00756, R04779

33. ADP:D-fructose-6-phosphate 1-phosphotransferase, EC 2.7.1.146
   H(+) + AMP + D-fructofuranose 1,6-bisphosphate(4-) ⇌ ADP + beta-D-fructofuranose 6-phosphate(2-)  (intracellular)
   Genes: PSF113_0372
   KEGG R05805, R09084

34. R02750, EC 2.7.1.15
   H(+) + 2-deoxy-D-ribofuranose 5-phosphate(2-) + ADP ⇌ ATP + Deoxyribose  (intracellular)
   Genes: PSF113_2008
   KEGG R02750

35. ATP:(R)-glycerate 2-phosphotransferase, EC 2.7.1.165, 2.7.1.31
   H(+) + 2-phospho-D-glycerate + ADP ⇌ D-glycerate + ATP  (intracellular)
   Genes: MetaCyc_GJXA_2348_MONOMER or MetaCyc_GJXA_4286_MONOMER
   KEGG R08572

Genes: PSF113_5482, MetaCyc_GJXA_5519_MONOMER, PSF113_0372, MetaCyc_GJXA_381_MONOMER, PSF113_4997, PSF113_0110, PSF113_1292, MetaCyc_GJXA_4150_MONOMER, PSF113_2008, PSF113_4932, PSF113_5487, PSF113_0251, PSF113_5342, PSF113_3674, PSF113_3676, PSF113_2673, MetaCyc_GJXA_2693_MONOMER, PSF113_1291, MetaCyc_GJXA_1308_MONOMER, PSF113_1290, PSF113_2674, MetaCyc_GJXA_1307_MONOMER, MetaCyc_GJXA_2694_MONOMER, PSF113_3266, MetaCyc_GJXA_3285_MONOMER, PSF113_1278, MetaCyc_GJXA_1295_MONOMER, PSF113_1311, MetaCyc_GJXA_1328_MONOMER, PSF113_2201, MetaCyc_GJXA_838_MONOMER, MetaCyc_GJXA_2221_MONOMER, MetaCyc_GJXA_2373_MONOMER, PSF113_4702, PSF113_1833, PSF113_3956, MetaCyc_GJXA_3979_MONOMER, PSF113_2773, PSF113_5762, PSF113_4842, MetaCyc_GJXA_2348_MONOMER, MetaCyc_GJXA_4286_MONOMER, MetaCyc_GJXA_2799_MONOMER

Subsystem: Pentose phosphate pathway